One subsystem of SRR9274568.asm1 (Gibbons-Lab/2021_microbiome_course_data), a genome-scale metabolic model of an organism or community that the file does not name: 5 reactions and 3 genes.
The model file names no subsystems; reactions are grouped by the subsystem or pathway that their identifiers have in BiGG, VMH, KEGG or MetaCyc, so a group may be only a fragment of its pathway.

reaction | equation | compartment | EC | gene rule | PMID
L-aminoadipate-semialdehyde dehydrogenase (NADH) | L 2 Aminoadipate 6 semialdehyde + H2O + NAD+ => L 2 Aminoadipate + 2 H+ + NADH | cytosol | 1.2.1.31 | - | -
2 aminoadipate transaminase | 2 Oxoadipate + L-Glutamate <=> L 2 Aminoadipate + 2-Oxoglutarate | cytosol | 2.6.1.39 | k141_16_11 or k141_17_23 | -
Glutaryl-CoA synthetase | ATP + CoA + Glutarate => ADP + Glutaryl-CoA mitochondria + Phosphate | cytosol | 6.2.1.6 | k141_23_5 | -
Glutaryl CoAdihydrolipoamide S succinyltransferase | S-Glutaryldihydrolipoamide + CoA <=> Dihydrolipoamide + Glutaryl-CoA mitochondria | cytosol | 2.3.1.61 | - | -
2 Oxoadipatelipoamde 2 oxidoreductase decarboxylating and acceptor succinylating | 2 Oxoadipate + H+ + Lipoamide => S-Glutaryldihydrolipoamide + CO2 | cytosol | 1.2.4.2 | - | -

Genes: k141_16_11, k141_17_23, k141_23_5

Subsystem: Lysine metabolism